One subsystem of Lactobacillus rhamnosus strain 943_LRHA (Tjmoutinho/Lactobacillus), a genome-scale metabolic model of Lacticaseibacillus rhamnosus: 7 reactions and 9 genes.
The model file names no subsystems; reactions are grouped by the subsystem or pathway that their identifiers have in BiGG, VMH, KEGG or MetaCyc, so a group may be only a fragment of its pathway.

1. ATP:thiamine diphosphotransferase, EC 2.7.6.2
   ATP + Thiamin <-> AMP + TPP + H+  (cytosol)
   Genes: 47715__SBML_DOTvSBML_DOT__peg_._1808

2. ATP:thiamin-phosphate phosphotransferase, EC 2.7.4.16
   ATP + H+ + Thiamine phosphate <-> ADP + TPP  (cytosol)
   Genes: 47715__SBML_DOTvSBML_DOT__peg_._1264

3. Thiamin hydrolase, EC 3.5.99.2
   H2O + Thiamin -> H+ + Toxopyrimidine + 4-Methyl-5--2-hydroxyethyl-thiazole  (cytosol)
   Genes: 47715__SBML_DOTvSBML_DOT__peg_._494 or 47715__SBML_DOTvSBML_DOT__peg_._3077

4. ATP:4-amino-5-hydroxymethyl-2-methylpyrimidine 5-phosphotransferase, EC 2.7.1.49
   ATP + Toxopyrimidine <-> ADP + H+ + 4-Amino-5-phosphomethyl-2-methylpyrimidine  (cytosol)
   Genes: 47715__SBML_DOTvSBML_DOT__peg_._1547 or 47715__SBML_DOTvSBML_DOT__peg_._499

5. ATP:4-amino-2-methyl-5-phosphomethylpyrimidine phosphotransferase, EC 2.7.4.7
   ATP + H+ + 4-Amino-5-phosphomethyl-2-methylpyrimidine <-> ADP + 4-Amino-2-methyl-5-diphosphomethylpyrimidine  (cytosol)
   Genes: 47715__SBML_DOTvSBML_DOT__peg_._1547 or 47715__SBML_DOTvSBML_DOT__peg_._499

6. 2-methyl-4-amino-5-hydroxymethylpyrimidine-diphosphate:4-methyl-5-(2-phosphoethyl)-thiazole 2-methyl-4-aminopyridine-5-methenyltransferase, EC 2.5.1.3
   4-Methyl-5--2-phosphoethyl-thiazole + 4-Amino-2-methyl-5-diphosphomethylpyrimidine <-> PPi + Thiamine phosphate  (cytosol)
   Genes: 47715__SBML_DOTvSBML_DOT__peg_._498

7. ATP:4-methyl-5-(2-hydroxyethyl)-thiazole 2-phosphotransferase, EC 2.7.1.50
   ATP + 4-Methyl-5--2-hydroxyethyl-thiazole <-> ADP + H+ + 4-Methyl-5--2-phosphoethyl-thiazole  (cytosol)
   Genes: 47715__SBML_DOTvSBML_DOT__peg_._496 or 47715__SBML_DOTvSBML_DOT__peg_._497

Genes: 47715__SBML_DOTvSBML_DOT__peg_._498, 47715__SBML_DOTvSBML_DOT__peg_._1547, 47715__SBML_DOTvSBML_DOT__peg_._499, 47715__SBML_DOTvSBML_DOT__peg_._1808, 47715__SBML_DOTvSBML_DOT__peg_._494, 47715__SBML_DOTvSBML_DOT__peg_._3077, 47715__SBML_DOTvSBML_DOT__peg_._496, 47715__SBML_DOTvSBML_DOT__peg_._497, 47715__SBML_DOTvSBML_DOT__peg_._1264

Subsystem: Thiamine metabolism